A KEGG organism pathway
Organism: Passer montanus (Eurasian tree sparrow) (Eukaryotes > Animals > Birds > Passeriformes) (part 12 of 13)
The steps and any description are KEGG's general ones. This genome's genes are matched to them by orthology.

Further reactions
  Nicotinamide-beta-riboside <=> Nicotinamide D-ribonucleotide. Nicotinamide D-ribonucleotide + H2O <=> Nicotinamide-beta-riboside + Orthophosphate (R02323, EC 3.1.3.5). Catalysed by 5'-nucleotidase: NT5C2, NT5C, 120505881, 120508213, 120511414, NT5M, NT5C1A; 5'-nucleotidase: NT5E.
  Nicotinamide D-ribonucleotide <=> NAD+. NAD+ + H2O <=> AMP + Nicotinamide D-ribonucleotide (R00103, EC 3.6.1.22, 3.6.1.9). Catalysed by ectonucleotide pyrophosphatase/phosphodiesterase family member 1/3: 120501267, 120501497; NAD+ diphosphatase: NUDT13.
  Nicotinamide D-ribonucleotide <=> NAD+. ATP + Nicotinamide D-ribonucleotide <=> Diphosphate + NAD+ (R00137, EC 2.7.7.1, 2.7.7.18). Catalysed by nicotinamide mononucleotide adenylyltransferase: NMNAT2, NMNAT1, NMNAT3.
  Nicotinamide D-ribonucleotide <=> Nicotinamide. Nicotinamide D-ribonucleotide + Diphosphate <=> Nicotinamide + 5-Phospho-alpha-D-ribose 1-diphosphate (R01271, EC 2.4.2.12). Catalysed by nicotinamide phosphoribosyltransferase: NAMPT (120509256).
  Nicotinamide-beta-riboside <=> Nicotinamide D-ribonucleotide. ATP + Nicotinamide-beta-riboside <=> ADP + Nicotinamide D-ribonucleotide (R02324, EC 2.7.1.22). Catalysed by nicotinamide/nicotinate riboside kinase: NMRK2, NMRK1, 120508904.
  Bilirubin <=> Bilirubin beta-diglucuronide. 2 UDP-glucuronate + Bilirubin <=> 2 UDP + Bilirubin beta-diglucuronide (R02389, EC 2.4.1.17). Catalysed by glucuronosyltransferase: 120498384, 120498385, 120499643, 120499646, 120499648, 120502680, 120505947.
  Bilirubin <=> Biliverdin. Bilirubin + NAD+ <=> Biliverdin + NADH + H+ (R02391, EC 1.3.1.24). Catalysed by biliverdin reductase: BLVRA (120504986).
  Bilirubin <=> Biliverdin. Bilirubin + NADP+ <=> Biliverdin + NADPH + H+ (R02393, EC 1.3.1.24). Catalysed by biliverdin reductase: BLVRA.
  Cysteamine <=> Hypotaurine. Cysteamine + Oxygen <=> Hypotaurine (R02467, EC 1.13.11.19). Catalysed by cysteamine dioxygenase: ADO (120507240).
  Deoxycytidine <=> Deoxyuridine. Deoxycytidine + H2O <=> Deoxyuridine + Ammonia (R02485, EC 3.5.4.5). Catalysed by cytidine deaminase: CDA.
  Deoxyuridine <=> dUMP. ATP + Deoxyuridine <=> ADP + dUMP (R02099, EC 2.7.1.21). Catalysed by thymidine kinase: TK2, TK1.
  Deoxyuridine <=> dUMP. dUMP + H2O <=> Deoxyuridine + Orthophosphate (R02102, EC 3.1.3.5, 3.1.3.89). Catalysed by 5'-nucleotidase: NT5C2, NT5C, 120505881, 120508213, 120511414, NT5M, NT5C1A; 5'-deoxynucleotidase: HDDC2; 5'-nucleotidase: NT5E.
  Deoxyuridine <=> Uracil. Deoxyuridine + Orthophosphate <=> Uracil + 2-Deoxy-D-ribose 1-phosphate (R02484, EC 2.4.2.3, 2.4.2.4, 2.4.2.1). Catalysed by uridine phosphorylase: UPP2, UPP1; thymidine phosphorylase: TYMP; purine-nucleoside phosphorylase: 120499748, PNP.
  (R)-Lactaldehyde <=> Methylglyoxal. (R)-Lactaldehyde + NAD+ <=> Methylglyoxal + NADH + H+ (R02527, EC 1.1.1.79). Catalysed by glyoxylate/hydroxypyruvate reductase: GRHPR.
  (R)-S-Lactoylglutathione <=> Methylglyoxal. (R)-S-Lactoylglutathione <=> Glutathione + Methylglyoxal (R02530, EC 4.4.1.5). Catalysed by lactoylglutathione lyase: GLO1 (120496908).
  Prostaglandin F2alpha <=> Prostaglandin E2. Prostaglandin F2alpha + NADP+ <=> Prostaglandin E2 + NADPH + H+ (R02581, EC 1.1.1.184, 1.1.1.189). Catalysed by carbonyl reductase 1: 120503114.
  Prostaglandin E2 <=> Prostaglandin H2. Prostaglandin H2 <=> Prostaglandin E2 (R02265, EC 5.3.99.3). Catalysed by microsomal prostaglandin-E synthase 2: PTGES2 (120507400); microsomal prostaglandin-E synthase 1: PTGES (120507455); cytosolic prostaglandin-E synthase: PTGES3 (120499454).
  N-Trimethyl-2-aminoethylphosphonate <=> CMP-N-trimethyl-2-aminoethylphosphonate. CTP + N-Trimethyl-2-aminoethylphosphonate <=> Diphosphate + CMP-N-trimethyl-2-aminoethylphosphonate (R02590, EC 2.7.7.15). Catalysed by choline-phosphate cytidylyltransferase: PCYT1A, PCYT1B.
  CMP-N-trimethyl-2-aminoethylphosphonate <=> Diacylglyceryl-N-trimethyl-2-aminoethylphosphonate. CMP-N-trimethyl-2-aminoethylphosphonate + 1,2-Diacyl-sn-glycerol <=> CMP + Diacylglyceryl-N-trimethyl-2-aminoethylphosphonate (R04922, EC 2.7.8.2). Catalysed by diacylglycerol cholinephosphotransferase: CHPT1; choline/ethanolamine phosphotransferase: CEPT1.
  beta-D-Fructose 2,6-bisphosphate <=> beta-D-Fructose 6-phosphate. beta-D-Fructose 2,6-bisphosphate + H2O <=> beta-D-Fructose 6-phosphate + Orthophosphate (R02731, EC 3.1.3.46). Catalysed by 6-phosphofructo-2-kinase / fructose-2,6-biphosphatase 3: PFKFB3 (120512490); fructose-2,6-bisphosphatase: TIGAR (120501609).
  beta-D-Fructose 6-phosphate <=> alpha-D-Glucose 6-phosphate. alpha-D-Glucose 6-phosphate <=> beta-D-Fructose 6-phosphate (R02740, EC 5.3.1.9). Catalysed by glucose-6-phosphate isomerase: GPI.
  2-Deoxy-D-ribose 1-phosphate <=> 2-Deoxy-D-ribose 5-phosphate (R02749, EC 5.4.2.7). Catalysed by phosphoglucomutase / phosphopentomutase: PGM2.
  2-Deoxy-D-ribose 5-phosphate <=> D-Glyceraldehyde 3-phosphate. 2-Deoxy-D-ribose 5-phosphate <=> D-Glyceraldehyde 3-phosphate + Acetaldehyde (R01066, EC 4.1.2.4). Catalysed by deoxyribose-phosphate aldolase: DERA (120501632).
  2-Deoxy-D-ribose 5-phosphate <=> Deoxyribose. 2-Deoxy-D-ribose 5-phosphate + ADP <=> Deoxyribose + ATP (R02750, EC 2.7.1.15). Catalysed by ribokinase: RBKS.
  3-Oxoacyl-[acyl-carrier protein] <=> (3R)-3-Hydroxyacyl-[acyl-carrier protein]. (3R)-3-Hydroxyacyl-[acyl-carrier protein] + NADP+ <=> 3-Oxoacyl-[acyl-carrier protein] + NADPH + H+ (R02767, EC 1.1.1.-). Catalysed by carbonyl reductase 4 / 3-oxoacyl-[acyl-carrier protein] reductase beta subunit: CBR4.
  (3R)-3-Hydroxyacyl-[acyl-carrier protein] <=> trans-2,3-Dehydroacyl-[acyl-carrier protein]. (3R)-3-Hydroxyacyl-[acyl-carrier protein] <=> trans-2,3-Dehydroacyl-[acyl-carrier protein] + H2O (R10208, EC 4.2.1.-). Catalysed by 3-hydroxyacyl-thioester dehydratase, animal type: HTD2.
  P1,P4-Bis(5'-xanthosyl) tetraphosphate <=> XTP. P1,P4-Bis(5'-xanthosyl) tetraphosphate + H2O <=> XTP + Xanthosine 5'-phosphate (R02805, EC 3.6.1.17). Catalysed by bis(5'-nucleosidyl)-tetraphosphatase: NUDT2.
  XTP <=> Xanthosine 5'-phosphate. XTP + H2O <=> Xanthosine 5'-phosphate + Diphosphate (R02720, EC 3.6.1.66). Catalysed by XTP/dITP diphosphohydrolase: ITPA.
  21-Deoxycortisol <=> Cortisol. 21-Deoxycortisol + [Reduced NADPH---hemoprotein reductase] + Oxygen <=> Cortisol + [Oxidized NADPH---hemoprotein reductase] + H2O (R02838, EC 1.14.14.16). Catalysed by steroid 21-monooxygenase: 120505792.
  5-Hydroxyindoleacetaldehyde <=> Serotonin. Serotonin + H2O + Oxygen <=> 5-Hydroxyindoleacetaldehyde + Ammonia + Hydrogen peroxide (R02908, EC 1.4.3.4). Catalysed by monoamine oxidase: MAOB, 120511861.
  Pantetheine <=> Pantetheine 4'-phosphate. ATP + Pantetheine <=> ADP + Pantetheine 4'-phosphate (R02971, EC 2.7.1.33). Catalysed by type II pantothenate kinase: PANK3, PANK1, PANK2.
  Pantetheine <=> Pantothenate. Pantetheine + H2O <=> Pantothenate + Cysteamine (R02973, EC 3.5.1.92). Catalysed by pantetheine hydrolase: 120501231, 120501233.
  Leukotriene B4 <=> Leukotriene A4. Leukotriene A4 + H2O <=> Leukotriene B4 (R03057, EC 3.3.2.6). Catalysed by leukotriene-A4 hydrolase: LTA4H (120499880).
  Leukotriene A4 <=> 5(S)-HPETE. 5(S)-HPETE <=> Leukotriene A4 + H2O (R03058, EC 1.13.11.34). Catalysed by arachidonate 5-lipoxygenase: ALOX5 (120502228).
  5(S)-HPETE <=> Arachidonate. Arachidonate + Oxygen <=> 5(S)-HPETE (R01595, EC 1.13.11.34). Catalysed by arachidonate 5-lipoxygenase: ALOX5.
  5(S)-HPETE <=> 5(S)-HETE. 2 Glutathione + 5(S)-HPETE <=> Glutathione disulfide + 5(S)-HETE + H2O (R07034, EC 1.11.1.12). Catalysed by phospholipid-hydroperoxide glutathione peroxidase: GPX4.
  Leukotriene C4 <=> Leukotriene A4. Leukotriene A4 + Glutathione <=> Leukotriene C4 (R03059, EC 4.4.1.20). Catalysed by leukotriene-C4 synthase: 120498564, LTC4S (120498613).
  3-Mercaptolactate <=> Mercaptopyruvate. 3-Mercaptolactate + NAD+ <=> Mercaptopyruvate + NADH + H+ (R03104, EC 1.1.1.27). Catalysed by L-lactate dehydrogenase: 120501243, LDHB.
  N-Formyl-L-aspartate <=> L-Aspartate. N-Formyl-L-aspartate + H2O <=> Formate + L-Aspartate (R00526, EC 3.5.1.15). Catalysed by aspartoacylase: ASPA.
  4-Trimethylammoniobutanal <=> 4-Trimethylammoniobutanoate. 4-Trimethylammoniobutanal + NAD+ + H2O <=> 4-Trimethylammoniobutanoate + NADH + H+ (R03283, EC 1.2.1.3, 1.2.1.47). Catalysed by aldehyde dehydrogenase (NAD+): 120507694, ALDH3A2, ALDH2; aldehyde dehydrogenase family 9 member A1: ALDH9A1; aldehyde dehydrogenase family 7 member A1: ALDH7A1.
  4-Trimethylammoniobutanoate <=> Carnitine. 4-Trimethylammoniobutanoate + 2-Oxoglutarate + Oxygen <=> Carnitine + Succinate + CO2 (R02397, EC 1.14.11.1). Catalysed by gamma-butyrobetaine dioxygenase: BBOX1 (120509832).
  Pseudouridine <=> Pseudouridine 5'-phosphate. ATP + Pseudouridine <=> ADP + Pseudouridine 5'-phosphate (R03315, EC 2.7.1.83). Catalysed by pseudouridylate synthase / pseudouridine kinase: 120501574.
  D-myo-Inositol 1,3-bisphosphate <=> Inositol 1-phosphate. D-myo-Inositol 1,3-bisphosphate + H2O <=> Inositol 1-phosphate + Orthophosphate (R03330, EC 3.1.3.64). Catalysed by myotubularin: MTM1.
  Protein lysine <=> Procollagen 5-hydroxy-L-lysine. Protein lysine + 2-Oxoglutarate + Oxygen <=> Procollagen 5-hydroxy-L-lysine + Succinate + CO2 (R03376, EC 1.14.11.4). Catalysed by procollagen-lysine,2-oxoglutarate 5-dioxygenase 1: PLOD1 (120496774); procollagen-lysine,2-oxoglutarate 5-dioxygenase 2: PLOD2 (120508569).
  Procollagen 5-hydroxy-L-lysine <=> 5-(D-Galactosyloxy)-L-lysine-procollagen. UDP-alpha-D-galactose + Procollagen 5-hydroxy-L-lysine <=> UDP + 5-(D-Galactosyloxy)-L-lysine-procollagen (R03380, EC 2.4.1.50). Catalysed by collagen beta-1,O-galactosyltransferase: 120510137, COLGALT2 (120510477).
  L-Hydroxylysine <=> 5-Phosphooxy-L-lysine. GTP + L-Hydroxylysine <=> GDP + 5-Phosphooxy-L-lysine (R03378, EC 2.7.1.81). Catalysed by hydroxylysine kinase: HYKK (120513309).
  5-Phosphooxy-L-lysine <=> L-2-Aminoadipate 6-semialdehyde. 5-Phosphooxy-L-lysine + H2O <=> L-2-Aminoadipate 6-semialdehyde + Ammonia + Orthophosphate (R10270, EC 4.2.3.134). Catalysed by 5-phosphonooxy-L-lysine phospho-lyase: PHYKPL (120498471).
  1-(1-Alkenyl)-sn-glycero-3-phosphoethanolamine <=> sn-Glycero-3-phosphoethanolamine. 1-(1-Alkenyl)-sn-glycero-3-phosphoethanolamine + H2O <=> Aldehyde + sn-Glycero-3-phosphoethanolamine (R03415, EC 3.3.2.2). Catalysed by alkenylglycerophosphocholine hydrolase: TMEM86A (120501161).
  N6,N6,N6-Trimethyl-L-lysine <=> (3S)-3-Hydroxy-N6,N6,N6-trimethyl-L-lysine. N6,N6,N6-Trimethyl-L-lysine + 2-Oxoglutarate + Oxygen <=> (3S)-3-Hydroxy-N6,N6,N6-trimethyl-L-lysine + Succinate + CO2 (R03451, EC 1.14.11.8). Catalysed by trimethyllysine dioxygenase: TMLHE (120512643).
  1D-myo-Inositol 3,4,5,6-tetrakisphosphate <=> 1D-myo-Inositol 1,3,4,5,6-pentakisphosphate. ATP + 1D-myo-Inositol 3,4,5,6-tetrakisphosphate <=> ADP + 1D-myo-Inositol 1,3,4,5,6-pentakisphosphate (R03479, EC 2.7.1.134). Catalysed by inositol-1,3,4-trisphosphate 5/6-kinase / inositol-tetrakisphosphate 1-kinase: ITPK1.
  Phylloquinone <=> Vitamin K1 epoxide. Phylloquinone + Oxidized dithiothreitol + H2O <=> Vitamin K1 epoxide + Dithiothreitol (R03511, EC 1.17.4.4). Catalysed by vitamin-K-epoxide reductase (warfarin-sensitive): VKORC1L1 (120507865), 120508519.
  Vitamin K1 epoxide <=> Phylloquinol. Gla protein + Vitamin K1 epoxide + H2O <=> Gla protein precursor + Phylloquinol + CO2 + Oxygen (R05144, EC 4.1.1.90). Catalysed by vitamin K-dependent gamma-carboxylase: GGCX (120504920).
  2-Hydroxyglutarate <=> 2-Oxoglutarate. 2-Hydroxyglutarate + FAD <=> 2-Oxoglutarate + FADH2 (R03534, EC 1.1.99.2). Catalysed by 2-hydroxyglutarate dehydrogenase: L2HGDH (120497062).
  Carbamate <=> Carbamoyl phosphate. ATP + Carbamate <=> ADP + Carbamoyl phosphate (R01395, EC 6.3.5.5). Catalysed by carbamoyl-phosphate synthase / aspartate carbamoyltransferase / dihydroorotase: CAD.
  L-Selenocysteine <=> L-Alanine + Hydrogen selenide. L-Selenocysteine + Reduced acceptor <=> Hydrogen selenide + L-Alanine + Acceptor (R03599, EC 4.4.1.16). Catalysed by selenocysteine lyase: SCLY (120496439).
  Hydrogen selenide <=> Selenophosphoric acid. ATP + Hydrogen selenide + H2O <=> AMP + Selenophosphoric acid + Orthophosphate (R03595, EC 2.7.9.3). Catalysed by selenide, water dikinase: 120504129, SEPHS1 (120512498).
  Selenophosphoric acid <=> L-Selenocysteinyl-tRNA(Sec). O-Phosphoseryl-tRNA(Sec) + Selenophosphoric acid + H2O <=> L-Selenocysteinyl-tRNA(Sec) + 2 Orthophosphate (R08224, EC 2.9.1.2). Catalysed by O-phospho-L-seryl-tRNASec:L-selenocysteinyl-tRNA synthase: SEPSECS (120497472).
  Linoleate <=> Phosphatidylcholine. Phosphatidylcholine + H2O <=> 1-Acyl-sn-glycero-3-phosphocholine + Linoleate (R07064, EC 3.1.1.4). Catalysed by secretory phospholipase A2: 120499416, 120499417, PLA2G12B, PLA2G12A, 120506519, PROCA1, PLA2G1B, PLA2G3, 120513142; phospholipase B1, membrane-associated: PLB1; cytosolic phospholipase A2: 120500252, 120500283, 120500284, 120500285, 120500349, 120500350, 120500351, 120500369, PLA2G4F, PLA2G4A; calcium-independent phospholipase A2: PLA2G6.
  Glutaminyl-tRNA <=> L-Glutamine. ATP + L-Glutamine + tRNA(Gln) <=> AMP + Diphosphate + Glutaminyl-tRNA (R03652, EC 6.1.1.18). Catalysed by glutaminyl-tRNA synthetase: QARS1 (120514122).
  L-Dopachrome <=> 5,6-Dihydroxyindole-2-carboxylate (R03673, EC 5.3.3.12). Catalysed by dopachrome tautomerase: DCT (120512313).
  5,6-Dihydroxyindole-2-carboxylate <=> 5,6-Indolequinone-2-carboxylic acid. 2 5,6-Dihydroxyindole-2-carboxylate + Oxygen <=> 2 5,6-Indolequinone-2-carboxylic acid + 2 H2O (R08965, EC 1.14.18.-). Catalysed by tyrosinase-related protein 1: TYRP1 (120511991).
  5,6-Dihydroxyindole <=> Indole-5,6-quinone. 2 5,6-Dihydroxyindole + Oxygen <=> 2 Indole-5,6-quinone + 2 H2O (R04884, EC 1.14.18.1). Catalysed by tyrosinase: TYR.
  Aminoacetone <=> Methylglyoxal. Aminoacetone + H2O + Oxygen <=> Methylglyoxal + Ammonia + Hydrogen peroxide (R02529, EC 1.4.3.21, 1.4.3.4). Catalysed by monoamine oxidase: MAOB, 120511861; primary-amine oxidase: 120496609.
  Linoleoyl-CoA <=> gamma-Linolenoyl-CoA. Linoleoyl-CoA + 2 Ferrocytochrome b5 + Oxygen + 2 H+ <=> gamma-Linolenoyl-CoA + 2 Ferricytochrome b5 + 2 H2O (R03814, EC 1.14.19.3). Catalysed by acyl-CoA 6-desaturase (Delta-6 desaturase): FADS2 (120499564).
  Tryparedoxin <=> Tryparedoxin disulfide. 2'-Deoxyribonucleoside diphosphate + Tryparedoxin disulfide + H2O <=> Ribonucleoside diphosphate + Tryparedoxin (R08363, EC 1.17.4.1). Catalysed by ribonucleoside-diphosphate reductase subunit M1: RRM1; ribonucleoside-diphosphate reductase subunit M2: RRM2B, RRM2.
  Protein lysine <=> Protein N6-methyl-L-lysine. Protein lysine + S-Adenosyl-L-methionine <=> Protein N6-methyl-L-lysine + S-Adenosyl-L-homocysteine (R03875, EC 2.1.1.354, 2.1.1.355, 2.1.1.356, 2.1.1.357, 2.1.1.359, 2.1.1.360, 2.1.1.361, 2.1.1.364, 2.1.1.367, 2.1.1.370, 2.1.1.371, 2.1.1.60). Catalysed by [histone H3]-lysine9 N-methyltransferase (ecotropic virus integration site 1 protein): MECOM (120504251); [histone H3]-lysine4 N-trimethyltransferase ASH1L: ASH1L (120498930); [histone H3]-lysine4 N-trimethyltransferase MLL1: KMT2A (120508316); [histone H3]-lysine4 N-trimethyltransferase MLL2: KMT2D (120499503); [histone H3]-lysine4 N-trimethyltransferase MLL3: KMT2C (120499797); [histone H3]-lysine4 N-trimethyltransferase MLL5: KMT2E (120509257); [histone H3]-lysine9 N-trimethyltransferase SUV39H: SUV39H1 (120508289), SUV39H2 (120509265); [histone H3]-lysine9 N-trimethyltransferase EHMT: EHMT2 (120504860), EHMT1 (120507404); [histone H3]-lysine4 N-trimethyltransferase SETD1: SETD1B (120509726); [histone H3]-lysine36 N-trimethyltransferase: SETD2 (120510532); [histone H3]-lysine36 N-dimethyltransferase NSD2: NSD2 (120509375); [histone H3]-lysine4 N-dimethyltransferase / [histone H3]-lysine27 N-dimethyltransferase: NSD3 (120505099); [histone H3]-lysine4/36 N-trimethyltransferase SMYD: SMYD2 (120496890), SMYD3 (120496952), SMYD1 (120509351); [histone H3]-lysine79 N-trimethyltransferase: DOT1L (120496392); [histone H4]-lysine20 N-methyltransferase SETD8: KMT5A (120509636); [histone H3]-lysine27 N-trimethyltransferase EZH2: EZH2 (120504998); [histone H3]-lysine4 N-methyltransferase: SETD7 (120496051); [histone H3]-lysine9 N-trimethyltransferase PRDM2: PRDM2 (120510997); [histone H3]-lysine36 N-dimethyltransferase SETMAR: 120514056; [histone H3]-lysine36 N-dimethyltransferase NSD1: NSD1 (120498485); [histone H3]-lysine27 N-trimethyltransferase EZH1: EZH1 (120496610); [histone H3]-lysine9 N-trimethyltransferase SETDB2: 120505766; calmodulin-lysine N-methyltransferase: CAMKMT (120496931); [histone H4]-lysine20 N-methyltransferase PRDM6: PRDM6 (120513557); [histone H3]-lysine9 N-methyltransferase: PRDM16 (120511129).
  Protein N6-methyl-L-lysine <=> Protein N6,N6-dimethyl-L-lysine. S-Adenosyl-L-methionine + Protein N6-methyl-L-lysine <=> S-Adenosyl-L-homocysteine + Protein N6,N6-dimethyl-L-lysine (R04866, EC 2.1.1.354, 2.1.1.355, 2.1.1.356, 2.1.1.357, 2.1.1.359, 2.1.1.360, 2.1.1.362, 2.1.1.370, 2.1.1.371, 2.1.1.60). Catalysed by [histone H3]-lysine4 N-trimethyltransferase ASH1L: ASH1L; [histone H3]-lysine4 N-trimethyltransferase MLL1: KMT2A; [histone H3]-lysine4 N-trimethyltransferase MLL2: KMT2D; [histone H3]-lysine4 N-trimethyltransferase MLL3: KMT2C; [histone H3]-lysine4 N-trimethyltransferase MLL5: KMT2E; [histone H3]-lysine9 N-trimethyltransferase SUV39H: SUV39H1, SUV39H2; [histone H3]-lysine9 N-trimethyltransferase EHMT: EHMT2, EHMT1; [histone H3]-lysine4 N-trimethyltransferase SETD1: SETD1B; [histone H3]-lysine36 N-trimethyltransferase: SETD2; [histone H3]-lysine36 N-dimethyltransferase NSD2: NSD2; [histone H3]-lysine4 N-dimethyltransferase / [histone H3]-lysine27 N-dimethyltransferase: NSD3; [histone H3]-lysine4/36 N-trimethyltransferase SMYD: SMYD2, SMYD3, SMYD1; [histone H3]-lysine79 N-trimethyltransferase: DOT1L; [histone H4]-N-methyl-L-lysine20 N-methyltransferase: KMT5B (120511379); [histone H3]-lysine27 N-trimethyltransferase EZH2: EZH2; [histone H3]-lysine9 N-trimethyltransferase PRDM2: PRDM2; [histone H3]-lysine36 N-dimethyltransferase SETMAR: 120514056; [histone H3]-lysine36 N-dimethyltransferase NSD1: NSD1; [histone H3]-lysine27 N-trimethyltransferase EZH1: EZH1; [histone H3]-lysine9 N-trimethyltransferase SETDB2: 120505766; calmodulin-lysine N-methyltransferase: CAMKMT.
  Protein N6,N6-dimethyl-L-lysine <=> Protein N6,N6,N6-trimethyl-L-lysine. S-Adenosyl-L-methionine + Protein N6,N6-dimethyl-L-lysine <=> S-Adenosyl-L-homocysteine + Protein N6,N6,N6-trimethyl-L-lysine (R04867, EC 2.1.1.354, 2.1.1.355, 2.1.1.356, 2.1.1.359, 2.1.1.360, 2.1.1.366, 2.1.1.60). Catalysed by [histone H3]-lysine4 N-trimethyltransferase ASH1L: ASH1L; [histone H3]-lysine4 N-trimethyltransferase MLL1: KMT2A; [histone H3]-lysine4 N-trimethyltransferase MLL2: KMT2D; [histone H3]-lysine4 N-trimethyltransferase MLL3: KMT2C; [histone H3]-lysine4 N-trimethyltransferase MLL5: KMT2E; [histone H3]-lysine9 N-trimethyltransferase SUV39H: SUV39H1, SUV39H2; [histone H3]-lysine9 N-trimethyltransferase EHMT: EHMT2, EHMT1; [histone H3]-N6,N6-dimethyl-lysine9 N-methyltransferase: SETDB1 (120502592); [histone H3]-lysine4 N-trimethyltransferase SETD1: SETD1B; [histone H3]-lysine36 N-trimethyltransferase: SETD2; [histone H3]-lysine36 N-dimethyltransferase NSD2: NSD2; [histone H3]-lysine4 N-dimethyltransferase / [histone H3]-lysine27 N-dimethyltransferase: NSD3; [histone H3]-lysine4/36 N-trimethyltransferase SMYD: SMYD2, SMYD3, SMYD1; [histone H3]-lysine79 N-trimethyltransferase: DOT1L; [histone H3]-lysine27 N-trimethyltransferase EZH2: EZH2; [histone H3]-lysine9 N-trimethyltransferase PRDM2: PRDM2; [histone H3]-lysine36 N-dimethyltransferase NSD1: NSD1; [histone H3]-lysine27 N-trimethyltransferase EZH1: EZH1; [histone H3]-lysine9 N-trimethyltransferase SETDB2: 120505766; calmodulin-lysine N-methyltransferase: CAMKMT.
  Glutaminyl-tRNA <=> L-Glutamyl-tRNA(Gln). Glutaminyl-tRNA + L-Glutamate + Orthophosphate + ADP <=> L-Glutamyl-tRNA(Gln) + L-Glutamine + ATP + H2O (R03905, EC 6.3.5.7). Catalysed by aspartyl-tRNA(Asn)/glutamyl-tRNA(Gln) amidotransferase subunit A: QRSL1 (120510745); aspartyl-tRNA(Asn)/glutamyl-tRNA(Gln) amidotransferase subunit B: GATB (120497992); aspartyl-tRNA(Asn)/glutamyl-tRNA(Gln) amidotransferase subunit C: GATC (120510286).
  Chondroitin <=> Dermatan (R04104, EC 5.1.3.19). Catalysed by chondroitin-glucuronate 5-epimerase: DSEL (120503027), DSE (120512836).
  3-Hydroxyisovaleryl-CoA <=> 3-Methylcrotonyl-CoA. 3-Hydroxyisovaleryl-CoA <=> 3-Methylcrotonyl-CoA + H2O (R04137, EC 4.2.1.17). Catalysed by enoyl-CoA hydratase: ECHS1; enoyl-CoA hydratase / 3-hydroxyacyl-CoA dehydrogenase / 3,2-trans-enoyl-CoA isomerase: EHHADH; enoyl-CoA hydratase / long-chain 3-hydroxyacyl-CoA dehydrogenase: HADHA.
  2-Acyl-1-alkyl-sn-glycero-3-phosphate <=> 1-Alkyl-2-acylglycerol. 2-Acyl-1-alkyl-sn-glycero-3-phosphate + H2O <=> 1-Alkyl-2-acylglycerol + Orthophosphate (R04162, EC 3.1.3.4). Catalysed by phospholipid phosphatase: PLPP2, PLPP1, PLPP3.
  Globoside <=> alpha-D-Galactosyl-(1->4)-beta-D-galactosyl-(1->4)-beta-D-glucosyl-(1<->1)-ceramide. alpha-D-Galactosyl-(1->4)-beta-D-galactosyl-(1->4)-beta-D-glucosyl-(1<->1)-ceramide + N-Acetyl-D-galactosamine <=> Globoside + H2O (R04184, EC 3.2.1.52). Catalysed by hexosaminidase: HEXA, HEXB.
  alpha-D-Galactosyl-(1->4)-beta-D-galactosyl-(1->4)-beta-D-glucosyl-(1<->1)-ceramide <=> Lactosylceramide. alpha-D-Galactosyl-(1->4)-beta-D-galactosyl-(1->4)-beta-D-glucosyl-(1<->1)-ceramide + H2O <=> D-Galactose + Lactosylceramide (R03618, EC 3.2.1.22). Catalysed by alpha-galactosidase: GLA.
  (2S,3S)-3-Hydroxy-2-methylbutanoyl-CoA <=> 2-Methylacetoacetyl-CoA. (2S,3S)-3-Hydroxy-2-methylbutanoyl-CoA + NAD+ <=> 2-Methylacetoacetyl-CoA + NADH + H+ (R04203, EC 1.1.1.178, 1.1.1.35). Catalysed by 3-hydroxyacyl-CoA dehydrogenase: HADH; enoyl-CoA hydratase / 3-hydroxyacyl-CoA dehydrogenase / 3,2-trans-enoyl-CoA isomerase: EHHADH; 3-hydroxyacyl-CoA dehydrogenase / 3-hydroxy-2-methylbutyryl-CoA dehydrogenase: HSD17B10 (120503076).
  (2S,3S)-3-Hydroxy-2-methylbutanoyl-CoA <=> 2-Methylbut-2-enoyl-CoA. (2S,3S)-3-Hydroxy-2-methylbutanoyl-CoA <=> 2-Methylbut-2-enoyl-CoA + H2O (R04204, EC 4.2.1.17). Catalysed by enoyl-CoA hydratase: ECHS1; enoyl-CoA hydratase / 3-hydroxyacyl-CoA dehydrogenase / 3,2-trans-enoyl-CoA isomerase: EHHADH; enoyl-CoA hydratase / long-chain 3-hydroxyacyl-CoA dehydrogenase: HADHA.
  2-Methylbut-2-enoyl-CoA <=> (S)-2-Methylbutanoyl-CoA. (S)-2-Methylbutanoyl-CoA + Acceptor <=> 2-Methylbut-2-enoyl-CoA + Reduced acceptor (R03172, EC 1.3.8.1, 1.3.8.5, 1.3.8.7). Catalysed by butyryl-CoA dehydrogenase: ACADS; acyl-CoA dehydrogenase: ACADM, 120503658; short-chain 2-methylacyl-CoA dehydrogenase: ACADSB.
  2-Aminoethylphosphonate <=> CMP-2-aminoethylphosphonate. CTP + 2-Aminoethylphosphonate <=> Diphosphate + CMP-2-aminoethylphosphonate (R04247, EC 2.7.7.14). Catalysed by ethanolamine-phosphate cytidylyltransferase: PCYT2.
  CMP-2-aminoethylphosphonate <=> Diacylglyceryl-2-aminoethylphosphonate. CMP-2-aminoethylphosphonate + 1,2-Diacyl-sn-glycerol <=> CMP + Diacylglyceryl-2-aminoethylphosphonate (R04920, EC 2.7.8.1). Catalysed by ethanolaminephosphotransferase: 120499333, SELENOI; choline/ethanolamine phosphotransferase: CEPT1.
  trans-3-Hydroxy-L-proline <=> 1-Pyrroline-2-carboxylate. trans-3-Hydroxy-L-proline <=> 1-Pyrroline-2-carboxylate + H2O (R04374, EC 4.2.1.77). Catalysed by trans-L-3-hydroxyproline dehydratase: L3HYPDH (120513519).
  O-1-Alk-1-enyl-2-acyl-sn-glycero-3-phosphoethanolamine <=> 1-Alkyl-2-acylglycerophosphoethanolamine. 1-Alkyl-2-acylglycerophosphoethanolamine + 2 Ferrocytochrome b5 + Oxygen + 2 H+ <=> O-1-Alk-1-enyl-2-acyl-sn-glycero-3-phosphoethanolamine + 2 Ferricytochrome b5 + 2 H2O (R04571, EC 1.14.19.77). Catalysed by plasmanylethanolamine desaturase: 120506992.
  O-1-Alk-1-enyl-2-acyl-sn-glycero-3-phosphoethanolamine <=> 1-Alkenyl-2-acylglycerol. O-1-Alk-1-enyl-2-acyl-sn-glycero-3-phosphoethanolamine + CMP <=> 1-Alkenyl-2-acylglycerol + CDP-ethanolamine (R07384, EC 2.7.8.1). Catalysed by ethanolaminephosphotransferase: 120499333, SELENOI; choline/ethanolamine phosphotransferase: CEPT1.
  O-1-Alk-1-enyl-2-acyl-sn-glycero-3-phosphoethanolamine <=> 2-Acyl-1-(1-alkenyl)-sn-glycero-3-phosphate. O-1-Alk-1-enyl-2-acyl-sn-glycero-3-phosphoethanolamine + H2O <=> 2-Acyl-1-(1-alkenyl)-sn-glycero-3-phosphate + Ethanolamine (R07385, EC 3.1.4.4). Catalysed by phospholipase D1/2: PLD1; phospholipase D3/4: PLD4, 120508786.
  Phosphatidylinositol-3,4,5-trisphosphate <=> 1-Phosphatidyl-D-myo-inositol 4,5-bisphosphate. Phosphatidylinositol-3,4,5-trisphosphate + H2O <=> 1-Phosphatidyl-D-myo-inositol 4,5-bisphosphate + Orthophosphate (R04513, EC 3.1.3.67). Catalysed by phosphatidylinositol-3,4,5-trisphosphate 3-phosphatase and dual-specificity protein phosphatase PTEN: PTEN.
  Phosphatidylinositol-3,4,5-trisphosphate <=> 1-Phosphatidyl-D-myo-inositol 4,5-bisphosphate. ATP + 1-Phosphatidyl-D-myo-inositol 4,5-bisphosphate <=> ADP + Phosphatidylinositol-3,4,5-trisphosphate (R04545, EC 2.7.1.153). Catalysed by phosphatidylinositol-4,5-bisphosphate 3-kinase catalytic subunit alpha/beta/delta: PIK3CA (120504196), PIK3CD (120511114), PIK3CB (120511220); phosphatidylinositol-4,5-bisphosphate 3-kinase catalytic subunit gamma: PIK3CG (120509280).
  D-Galactosyl-N-acetyl-D-galactosaminyl-(N-acetylneuraminyl)-D-galactosyl-D-glucosylceramide <=> N-Acetyl-D-galactosaminyl-(N-acetylneuraminyl)-D-galactosyl-D-glucosylceramide. D-Galactosyl-N-acetyl-D-galactosaminyl-(N-acetylneuraminyl)-D-galactosyl-D-glucosylceramide + H2O <=> N-Acetyl-D-galactosaminyl-(N-acetylneuraminyl)-D-galactosyl-D-glucosylceramide + D-Galactose (R04633, EC 3.2.1.23). Catalysed by beta-galactosidase: GLB1.
  N-Acetyl-D-galactosaminyl-(N-acetylneuraminyl)-D-galactosyl-D-glucosylceramide <=> GM3. N-Acetyl-D-galactosaminyl-(N-acetylneuraminyl)-D-galactosyl-D-glucosylceramide + H2O <=> GM3 + N-Acetyl-D-galactosamine (R04586, EC 3.2.1.52). Catalysed by hexosaminidase: HEXA, HEXB.
  GM3 <=> Lactosylceramide. Lactosylceramide + N-Acetylneuraminate <=> GM3 + H2O (R03491, EC 3.2.1.18). Catalysed by sialidase-1: 120513773; sialidase-2/3/4: NEU3, NEU2, NEU4.
  17alpha,21-Dihydroxy-5beta-pregnane-3,11,20-trione <=> Cortisone. 17alpha,21-Dihydroxy-5beta-pregnane-3,11,20-trione + NADP+ <=> Cortisone + NADPH + H+ (R02893, EC 1.3.1.3). Catalysed by 3-oxo-5-beta-steroid 4-dehydrogenase: AKR1D1.
  Dihydrocortisol <=> Cortisol. Dihydrocortisol + NADP+ <=> Cortisol + NADPH + H+ (R02841, EC 1.3.1.3). Catalysed by 3-oxo-5-beta-steroid 4-dehydrogenase: AKR1D1.
  21-Deoxycortisol <=> 11beta-Hydroxyprogesterone. 21-Deoxycortisol + [Oxidized NADPH---hemoprotein reductase] + H2O <=> 11beta-Hydroxyprogesterone + [Reduced NADPH---hemoprotein reductase] + Oxygen (R04852, EC 1.14.14.19). Catalysed by steroid 17alpha-monooxygenase / 17alpha-hydroxyprogesterone deacetylase: 120502140.
  5-Hydroxyindoleacetaldehyde <=> 5-Hydroxyindoleacetate. 5-Hydroxyindoleacetaldehyde + NAD+ + H2O <=> 5-Hydroxyindoleacetate + H+ + NADH (R04903, EC 1.2.1.3). Catalysed by aldehyde dehydrogenase (NAD+): 120507694, ALDH3A2, ALDH2; aldehyde dehydrogenase family 9 member A1: ALDH9A1; aldehyde dehydrogenase family 7 member A1: ALDH7A1.
  5-Hydroxyindoleacetaldehyde <=> 5-Hydroxyindoleacetate. 5-Hydroxyindoleacetaldehyde + Oxygen + H2O <=> 5-Hydroxyindoleacetate + Hydrogen peroxide (R04904, EC 1.2.3.1). Catalysed by aldehyde oxidase: AOX1.
  5-Hydroxykynurenamine <=> 4,6-Dihydroxyquinoline. 5-Hydroxykynurenamine + H2O + Oxygen <=> 4,6-Dihydroxyquinoline + Ammonia + Hydrogen peroxide + H2O (R04908, EC 1.4.3.4). Catalysed by monoamine oxidase: MAOB, 120511861.
  5-Hydroxykynurenamine <=> 5-Hydroxykynurenine. 5-Hydroxykynurenamine + CO2 <=> 5-Hydroxykynurenine (R04909, EC 4.1.1.28). Catalysed by aromatic-L-amino-acid/L-tryptophan decarboxylase: DDC.
  Se-Methyl-L-selenocysteine <=> Methaneselenol. Se-Methyl-L-selenocysteine + H2O <=> Pyruvate + Ammonia + Methaneselenol (R09366, EC 4.4.1.1, 4.4.1.13). Catalysed by kynurenine---oxoglutarate transaminase / cysteine-S-conjugate beta-lyase / glutamine---phenylpyruvate transaminase: KYAT1, KYAT3; cystathionine gamma-lyase: 120502927, 120502929.
  L-Selenocystathionine <=> Selenohomocysteine. L-Selenocystathionine + H2O <=> Selenohomocysteine + Ammonia + Pyruvate (R04941, EC 4.4.1.13). Catalysed by kynurenine---oxoglutarate transaminase / cysteine-S-conjugate beta-lyase / glutamine---phenylpyruvate transaminase: KYAT1, KYAT3.
  Selenohomocysteine <=> L-Selenomethionine. Selenohomocysteine + 5-Methyltetrahydropteroyltri-L-glutamate <=> L-Selenomethionine + Tetrahydropteroyltri-L-glutamate (R09365, EC 2.1.1.13). Catalysed by 5-methyltetrahydrofolate--homocysteine methyltransferase: MTR.

This pathway is Metabolic pathways - Passer montanus (Eurasian tree sparrow).
KEGG pathway pmoa01100
